Cardiolipin Biosynthesis CL(12:0/i-12:0/i-18:0/i-19:0) (SMP0267463)

Organism: Mus musculus
Category: Metabolite Pathway / Metabolic

Description:
Cardiolipin (CL) is an important component of the inner mitochondrial membrane where it constitutes about 20% of the total lipid composition. It is essential for the optimal function of numerous enzymes that are involved in mitochondrial energy metabolism (Wikipedia). Cardiolipin biosynthesis occurs mainly in the mitochondria, but there also exists an alternative synthesis route for CDP-diacylglycerol that takes place in the endoplasmic reticulum. This second route may supplement this pathway. All membrane-localized enzymes are coloured dark green in the image. First, dihydroxyacetone phosphate (or glycerone phosphate) from glycolysis is used by the cytosolic enzyme glycerol-3-phosphate dehydrogenase [NAD(+)] to synthesize sn-glycerol 3-phosphate. Second, the mitochondrial outer membrane enzyme glycerol-3-phosphate acyltransferase esterifies an acyl-group to the sn-1 position of sn-glycerol 3-phosphate to form 1-acyl-sn-glycerol 3-phosphate (lysophosphatidic acid or LPA). Third, the enzyme 1-acyl-sn-glycerol-3-phosphate acyltransferase converts LPA into phosphatidic acid (PA or 1,2-diacyl-sn-glycerol 3-phosphate) by esterifying an acyl-group to the sn-2 position of the glycerol backbone. PA is then transferred to the inner mitochondrial membrane to continue cardiolipin synthesis. Fourth, magnesium-dependent phosphatidate cytidylyltransferase catalyzes the conversion of PA into CDP-diacylglycerol. Fifth, CDP-diacylglycerol--glycerol-3-phosphate 3-phosphatidyltransferase synthesizes phosphatidylglycerophosphate (PGP). Sixth, phosphatidylglycerophosphatase and protein-tyrosine phosphatase dephosphorylates PGP to form phosphatidylglycerol (PG). Last, cardiolipin synthase catalyzes the synthesis of cardiolipin by transferring a phosphatidyl group from a second CDP-diacylglycerol to PG. It requires a divalent metal cation cofactor.

Reactions among these elements:
1. Dihydroxyacetone phosphate + NADH => Glycerol 3-phosphate + NAD; catalysed by Glycerol-3-phosphate dehydrogenase [NAD(+)], cytoplasmic (Gpd1)
2. Lauroyl-CoA + Glycerol 3-phosphate => Coenzyme A + LysoPA(12:0/0:0); catalysed by Glycerol-3-phosphate acyltransferase (Gpam), glycerol-3-phosphate acyltransferase

Proteins:
Glycerol-3-phosphate dehydrogenase [NAD(+)], cytoplasmic (Gpd1, P13707); Glycerol-3-phosphate dehydrogenase [NAD(+)], cytoplasmic (Gpd1, Q5DTS5); 1-Acyl-sn-glycerol-3-phosphate acyltransferase epsilon (Agpat5, Q9D1E8); 1-acyl-sn-glycerol-3-phosphate acyltransferase epsilon (Agpat5, Q8CGN6); Phosphatidate cytidylyltransferase 2 (Cds2, Q99L43); Phosphatidate cytidylyltransferase 2 (Cds2, Q6NSU1); CDP-diacylglycerol--glycerol-3-phosphate 3-phosphatidyltransferase, mitochondrial (Pgs1, Q8BHF7); CDP-diacylglycerol--glycerol-3-phosphate 3-phosphatidyltransferase, mitochondrial (Pgs1, Q8R4R7); Phosphatidylglycerophosphatase and protein-tyrosine phosphatase 1 (Ptpmt1, Q66GT5); Phosphatidylglycerophosphatase and protein-tyrosine phosphatase 1 (Ptpmt1, Q9D622); Glycerol-3-phosphate acyltransferase; Cardiolipin synthase

Genes in the diagram:
Gpam, Crls1

Metabolites:
CDP-DG(i-18:0/i-19:0); Coenzyme A; Cytidine monophosphate; Cytidine triphosphate; Dihydroxyacetone phosphate; Glycerol 3-phosphate; Hydrogen Ion; Isododecanoyl-CoA; Lauroyl-CoA; LysoPA(12:0/0:0); NAD; NADH; PG(16:0/16:0); Phosphate; Pyrophosphate; Water

References:
PMID 3027100, PMID 3755721, PMID 3015943, PMID 1721057, PMID 16682971, PMID 16141072